(S)-propane-1,2-diol degradation in Nostoc punctiforme
Subsystem of Nostoc-punctiforme (paromita98/RECONSTRUCTION-OF-GENOME-SCALE-METABOLIC-MODEL), a genome-scale metabolic model of Nostoc punctiforme. It holds 18 reactions and 3 genes.

1. Ethanol:NAD+ oxidoreductase (rxn00543_c0), EC 1.1.1.1
   NAD + Ethanol ⇌ H+ + NADH + Acetaldehyde  (cytosol)
   Genes: NC_010628_1_7714506_7713340
   KEGG R00754; MetaNetX MNXR95725

2. Glycerol:NAD+ oxidoreductase (rxn00763_c0), EC 1.1.1.1
   NAD + Glycerol ⇌ H+ + NADH + D-Glyceraldehyde  (cytosol)
   Genes: NC_010628_1_2990710_2989949 or NC_010628_1_7714506_7713340
   KEGG R01036; MetaNetX MNXR95709

3. Retinol:NAD+ oxidoreductase (rxn01530_c0), EC 1.1.1.1
   NAD + Retinol ⇌ H+ + NADH + Retinal  (cytosol)
   Genes: NC_010628_1_7714506_7713340
   KEGG R02124; MetaNetX MNXR103439

4. Propane-1,3-diol:NAD+ 1-oxidoreductase (rxn01710_c0), EC 1.1.1.1
   H+ + NADH + Propanal ⇌ NAD + Optal  (cytosol)
   Genes: NC_010628_1_7714506_7713340
   KEGG R02377; MetaNetX MNXR95727

5. Phenylethylalcohol:NAD+ oxidoreductase (rxn01902_c0), EC 1.1.1.1
   NAD + 2-phenylethanol ⇌ H+ + NADH + alpha-Tolualdehyde  (cytosol)
   Genes: NC_010628_1_7714506_7713340
   KEGG R02611; MetaNetX MNXR95722

6. ATP:branched-chain-fatty-acid 1-phosphotransferase (rxn02812_c0), EC 2.7.2.7, 2.7.2.1, 2.7.2.15, 2.7.2.14
   H+ + ATP + Isobutyrate ⇌ ADP + 2-Methylpropionyl phosphate  (cytosol)
   Genes: NC_010628_1_6039825_6041045
   KEGG R04002; MetaNetX MNXR108581

7. 4-Hydroxyphenylethanol:NAD+ oxidoreductase (rxn02996_c0), EC 1.1.1.1
   NAD + Tyrosol ⇌ H+ + NADH + 4-Hydroxyphenylacetaldehyde  (cytosol)
   Genes: NC_010628_1_7714506_7713340
   KEGG R04304; MetaNetX MNXR108795

8. rxn03282 (rxn03282_c0), EC 1.1.1.1
   NAD + 5beta-Cholestane-3alpha,7alpha,26-triol ⇌ H+ + NADH + 3alpha,7alpha-Dihydroxy-5beta-cholestan-26-al  (cytosol)
   Genes: NC_010628_1_7714506_7713340
   KEGG R04805; MetaNetX MNXR109129

9. 3,4-Dihydroxyphenylethyleneglycol:NAD+ oxidoreductase (rxn03333_c0), EC 1.1.1.1
   NAD + 3,4-Dihydroxyphenylethyleneglycol ⇌ H+ + NADH + 3,4-Dihydroxymandelaldehyde  (cytosol)
   Genes: NC_010628_1_7714506_7713340
   KEGG R04880; MetaNetX MNXR94833

10. 3-Methylbutanol:NAD(P) oxidoreductase (rxn03955_c0), EC 1.1.1.1
   NAD + Isoamyl alcohol ⇌ H+ + NADH + 3-Methylbutanal  (cytosol)
   Genes: NC_010628_1_7714506_7713340
   MetaNetX MNXR95720

11. 1-hydroxymethylnaphthalene:NAD+ oxidoreductase (rxn04726_c0), EC 1.1.1.1
   NAD + 1-Naphthalenemethanol ⇌ H+ + NADH + 1-Naphthaldehyde  (cytosol)
   Genes: NC_010628_1_7714506_7713340
   KEGG R06917; MetaNetX MNXR110642

12. (2-naphthyl)methanol:NAD+ oxidoreductase (rxn04736_c0), EC 1.1.1.1
   NAD + (2-Naphthyl)methanol ⇌ H+ + NADH + 2-Naphthaldehyde  (cytosol)
   Genes: NC_010628_1_7714506_7713340
   KEGG R06927; MetaNetX MNXR110652

13. Trichloroethanol:NAD+ oxidoreductase (rxn04908_c0), EC 1.1.1.1
   H+ + NADH + Chloral hydrate → H2O + NAD + Trichloroethanol  (cytosol)
   Genes: NC_010628_1_7714506_7713340
   KEGG R07105; MetaNetX MNXR110813

14. alcophosphamide:NAD+ oxidoreductase (rxn11809_c0), EC 1.1.1.1
   H+ + NADH + Aldophosphamide ⇌ NAD + Alcophosphamide  (cytosol)
   Genes: NC_010628_1_7714506_7713340
   KEGG R08281; MetaNetX MNXR111836

15. 2-phenyl-1,3-propanediol monocarbamate:NAD+ oxidoreductase (rxn11834_c0), EC 1.1.1.1
   NAD + 2-Phenyl-1,3-propanediol monocarbamate ⇌ H+ + NADH + 3-Carbamoyl-2-phenylpropionaldehyde  (cytosol)
   Genes: NC_010628_1_7714506_7713340
   KEGG R08306; MetaNetX MNXR111858

16. 4-hydroxy-5-phenyltetrahydro-1,3-oxazin-2-one:NAD+ oxidoreductase (rxn11838_c0), EC 1.1.1.1
   NAD + 4-Hydroxy-5-phenyltetrahydro-1,3-oxazin-2-one ⇌ H+ + NADH + 5-Phenyl-1,3-oxazinane-2,4-dione  (cytosol)
   Genes: NC_010628_1_7714506_7713340
   KEGG R08310; MetaNetX MNXR111862

17. trans-3-Chloro-2-propene-1-ol:NAD+ oxidoreductase (rxn14054_c0), EC 1.1.1.1
   NAD + trans-3-Chloro-2-propene-1-ol ⇌ H+ + NADH + 3-Chloroallyl aldehyde  (cytosol)
   Genes: NC_010628_1_7714506_7713340
   KEGG R05233; MetaNetX MNXR109409

18. cis-3-Chloro-2-propene-1-ol:NAD+ oxidoreductase (rxn14089_c0), EC 1.1.1.1
   NAD + cis-3-Chloro-2-propene-1-ol ⇌ H+ + NADH + cis-3-Chloroallyl aldehyde  (cytosol)
   Genes: NC_010628_1_7714506_7713340
   KEGG R05234; MetaNetX MNXR109410